Path2Models BMID000000142109: Atrazine degradation
Organism: Bordetella pertussis (strain ATCC 9797 / DSM 5571 / NCTC 10739 / 18323)
1 reaction and 3 genes.
The model assigns no subsystems; reactions are grouped by the KEGG pathway of their KEGG reaction, so a group may be only a fragment of its pathway. Arrows are two-way because the pipeline did not curate directions.

reaction | equation | compartment | EC | gene rule | PMID
MNXR5297_i: Urea amidohydrolase | 2 H(+) + urea + H2O <=> CO(2) + 2 NH4(+) | intracellular | 3.5.1.5 | BN118_0595 or BN118_0596 or BN118_0598 | -

Genes: BN118_0595, BN118_0596, BN118_0598